Valine, leucine and isoleucine biosynthesis in Gardnerella vaginalis
Subsystem of 2702.523 (emmamglass/bacterialvaginosis_interactions), a genome-scale metabolic model of Gardnerella vaginalis. It holds 3 reactions and 3 genes.
The model file names no subsystems; reactions are grouped by the subsystem or pathway that their identifiers have in BiGG, VMH, KEGG or MetaCyc, so a group may be only a fragment of its pathway.
The model names genes by KEGG entries, such as gvg:HMPREF0421_20226. These are probably homologs, not this organism's own genes.

1. Valine--Pyruvate Aminotransferase (rxn29946_c), EC 2.6.1.66
   Pyruvate + L-Valine <-> L-Alanine + 3-Methyl-2-oxobutanoate  (cytosol)
   Genes: gvg:HMPREF0421_20226 or gvg:HMPREF0421_20798

2. Acetolactate Synthase (rxn27667_c), EC 2.2.1.6
   Pyruvate + H+ + 2-Oxobutyrate <-> CO2 + 2-Aceto-2-hydroxybutanoate  (cytosol)
   Genes: gvg:HMPREF0421_20896

3. (S)-2-acetolactate pyruvate-lyase (carboxylating) (rxn30334_c), EC 2.2.1.6, 4.1.3.18
   2 Pyruvate + H+ -> CO2 + (2S)-2-hydroxy-2-methyl-3-oxobutanoate  (cytosol)
   Genes: gvg:HMPREF0421_20896

Genes: gvg:HMPREF0421_20226, gvg:HMPREF0421_20798, gvg:HMPREF0421_20896